Vitamin B12 metabolism in Streptococcus mutans TCI 152
Subsystem of AGORA2 Streptococcus mutans TCI 152, a genome-scale metabolic model of Streptococcus mutans TCI 152, version 2.01. It holds 13 reactions and 3 genes.

- Adenosyl cobyrinate diamide + 4 ATP + 4 L-glutamine + 4 H2O → adenosyl-cobyric acid + 4 ADP + 4 L-glutamate + 4 H+ + 4 phosphate in the cytosol. adenosylcobyric acid synthase (glutamine-hydrolysing) (EC 6.3.5.10), encoded by WP_002270955.1.
- ATP + Cobinamide + H+ ⇌ Adenosyl cobinamide + triphosphate(5-) in the cytosol. Cobinamide adenyltransferase (EC 2.5.1.17), no gene assigned.
- Adenosyl cobinamide + ATP → Adenosyl cobinamide phosphate + ADP + H+ in the cytosol. Adenosyl cobinamide kinase (EC 2.7.1.156), no gene assigned.
- Adenosyl cobinamide phosphate + GTP + H+ → Adenosine-GDP-cobinamide + Diphosphate in the cytosol. Adenosyl cobinamide phosphate guanyltransferase (EC 2.7.1.156), no gene assigned.
- Adenosine-GDP-cobinamide + N1-(alpha-D-ribosyl)-5,6-dimethylbenzimidazole → Adenosylcobalamin + GMP + H+ in the cytosol. Adenosylcobalamin 5-phosphate synthase (EC 3.1.3.73), no gene assigned.
- cobalt-precorrin 8 ⇌ Cobyrinate in the cytosol. precorrin-8X methylmutase (EC 5.4.1.2), encoded by WP_002290836.1 or K7K_RS0104735.
- 2 S-Adenosyl-L-methionine + Coproporphyrinogen III → 2 CO2 + 2 5-Deoxyadenosine + 2 L-methionine + Protoporphyrinogen IX in the cytosol. Oxygen Independent coproporphyrinogen-III oxidase (EC 1.3.99.22), no gene assigned.
- 3 Fumarate + Protoporphyrinogen IX → Protoporphyrin + 3 Succinate in the cytosol. protoporphyrinogen oxidase (anaerobic) (EC 1.3.3.4), no gene assigned.
- H+ + Precorrin 8 → Hydrogenobyrinate in the cytosol. precorrin-8X methylmutase (EC 5.4.1.2), encoded by WP_002290836.1 or K7K_RS0104735.
- N1-(5-Phospho-alpha-D-ribosyl)-5,6-dimethylbenzimidazole + H2O → phosphate + N1-(alpha-D-ribosyl)-5,6-dimethylbenzimidazole in the cytosol. alpha-ribazole 5-phosphate phosphatase (EC 3.1.3.-), no gene assigned.
- 2 S-Adenosyl-L-methionine + Uroporphyrinogen III → 2 S-Adenosyl-L-homocysteine + dihydrosirohydrochlorin + H+ in the cytosol. uroporphyrinogen methyltransferase (EC 2.1.1.107), no gene assigned.
- dihydrosirohydrochlorin + NAD+ → H+ + NADH + sirohydrochlorin in the cytosol. sirohydrochlorin dehydrogenase (NAD) (EC 1.3.1.76, 2.1.1.107), no gene assigned.
- Fe2+ + sirohydrochlorin → 3 H+ + Siroheme in the cytosol. sirohydrochlorin ferrochelatase (EC 2.1.1.107, 1.3.1.76, 4.99.1.4), no gene assigned.

Genes: WP_002270955.1, WP_002290836.1, K7K_RS0104735